De Novo Triacylglycerol Biosynthesis TG(i-22:0/12:0/a-17:0) (SMP0041623, PW042527)

Organism: Homo sapiens
Category: Metabolite Pathway / Metabolic

Description
A triglyceride (TG, triacylglycerol, TAG, or triacylglyceride) is an ester derived from glycerol and three fatty acids. Triglycerides are the main constituents of body fat in humans and other animals, as well as vegetable fat. They are also present in the blood to enable the bidirectional transference of adipose fat and blood glucose from the liver, and are a major component of human skin oils. (Wikipedia) De novo biosynthesis of triglycerides is also known as the phosphatidic acid pathway, and it is mainly associated with the liver and adipose tissue. All membrane-localized enzymes are coloured dark green in the image. First, dihydroxyacetone phosphate (or glycerone phosphate) from glycolysis is used by the cytosolic enzyme glycerol-3-phosphate dehydrogenase [NAD(+)] to synthesize sn-glycerol 3-phosphate. Second, the mitochondrial outer membrane enzyme glycerol-3-phosphate acyltransferase esterifies an acyl-group to the sn-1 position of sn-glycerol 3-phosphate to form 1-acyl-sn-glycerol 3-phosphate (lysophosphatidic acid or LPA). The next three steps are localized to the endoplasmic reticulum membrane. The enzyme 1-acyl-sn-glycerol-3-phosphate acyltransferase converts LPA into phosphatidic acid (1,2-diacyl-sn-glycerol 3-phosphate) by esterifying an acyl-group to the sn-2 position of the glycerol backbone. Next, magnesium-dependent phosphatidate phosphatase catalyzes the conversion of phosphatidic acid into diacylglycerol. Last, the enzyme diacylglycerol O-acyltransferase synthesizes triacylglycerol from diacylglycerol and a fatty acyl-CoA.

Proteins
Glycerol-3-phosphate acyltransferase 1, mitochondrial (GPAM, Q9HCL2); Glycerol-3-phosphate dehydrogenase [NAD(+)], cytoplasmic (GPD1, P21695); 1-acyl-sn-glycerol-3-phosphate acyltransferase alpha (AGPAT1, Q99943); Diacylglycerol O-acyltransferase 1 (DGAT1, O75907); Phosphatidate phosphatase LPIN1 (LPIN1, Q14693)

Metabolites
Anteisoheptadecanoyl-CoA; Coenzyme A; DG(i-22:0/12:0/0:0); Dihydroxyacetone phosphate; Glycerol 3-phosphate; Hydrogen Ion; Isodocosanoyl-CoA; LPA(i-22:0/0:0); Lauroyl-CoA; NAD; NADH; PA(i-22:0/12:0); Phosphate; TG(i-22:0/12:0/a-17:0); Water

Reactions
1. NADH + Dihydroxyacetone phosphate + Hydrogen Ion => NAD + Glycerol 3-phosphate; catalyst: Glycerol-3-phosphate dehydrogenase [NAD(+)], cytoplasmic (GPD1)
2. Isodocosanoyl-CoA + Glycerol 3-phosphate => Coenzyme A + LPA(i-22:0/0:0); catalyst: Glycerol-3-phosphate acyltransferase 1, mitochondrial (GPAM)
3. LPA(i-22:0/0:0) + Lauroyl-CoA => Coenzyme A + PA(i-22:0/12:0); catalyst: 1-acyl-sn-glycerol-3-phosphate acyltransferase alpha (AGPAT1)
4. Water + PA(i-22:0/12:0) => DG(i-22:0/12:0/0:0) + Phosphate; catalyst: Phosphatidate phosphatase LPIN1 (LPIN1)
5. Anteisoheptadecanoyl-CoA + DG(i-22:0/12:0/0:0) => Coenzyme A + TG(i-22:0/12:0/a-17:0); catalyst: Diacylglycerol O-acyltransferase 1 (DGAT1)

Linked pathways
Glycolysis via Dihydroxyacetone phosphate

References
PMID 18238778, PMID 21873652, PMID 16214399, PMID 8944226, PMID 24549054, PMID 7772607, PMID 14702039, PMID 17974005